N10-formyl-tetrahydrofolate biosynthesis in an organism or community that the file does not name
Subsystem of bin_010 (David-Lee86/min-com-choc), a genome-scale metabolic model of an organism or community that the file does not name. It holds 9 reactions and 7 genes.

- a (6S)-5-formyltetrahydrofolate + ATP -> a 5,10-methenyltetrahydrofolate + ADP + phosphate in the cytosol. 5-Formyltetrahydrofolate cyclo-ligase (ADP-forming), encoded by bin_010_contig21_87818_88156_-.
- a 5,10-methenyltetrahydrofolate + H2O <-> an N10-formyltetrahydrofolate + H+ in the cytosol. 5,10-Methenyltetrahydrofolate 5-hydrolase(decyclizing), encoded by bin_010_contig21_62725_63246_-.
- a 5,10-methylenetetrahydrofolate + NADP+ <-> a 5,10-methenyltetrahydrofolate + NADPH in the cytosol. 5,10-methylenetetrahydrofolate:NADP+ oxidoreductase, encoded by bin_010_contig21_62725_63246_-.
- L-homocysteine + a 5-methyltetrahydrofolate -> L-methionine + a tetrahydrofolate in the cytosol. 5-Methyltetrahydrofolate:L-homocysteine S-methyltransferase, encoded by (bin_010_contig20_93721_94842_+) or (bin_010_contig20_95150_96508_+) or (bin_010_contig20_94926_95138_+) or (bin_010_contig20_96469_97200_+).
- L-serine + a tetrahydrofolate <-> glycine + a 5,10-methylenetetrahydrofolate + H2O in the cytosol. 5,10-Methylenetetrahydrofolate:glycine hydroxymethyltransferase, encoded by bin_010_contig9_16875_18164_-.
- glycine + a tetrahydrofolate + NAD+ -> a 5,10-methylenetetrahydrofolate + ammonium + CO2 + NADH in the cytosol. glycine synthase, no gene assigned.
- a 5,10-methylenetetrahydrofolate + NADH + H+ -> a 5-methyltetrahydrofolate + NAD+ in the cytosol. RXN-22438, no gene assigned.
- a 5,10-methylenetetrahydrofolate + dUMP -> dTMP + a 7,8-dihydrofolate in the cytosol. 5,10-Methylenetetrahydrofolate:dUMP C-methyltransferase, no gene assigned.
- a 7,8-dihydrofolate + NADPH + H+ -> a tetrahydrofolate + NADP+ in the cytosol. 5,6,7,8-Tetrahydrofolate:NADP+ oxidoreductase, no gene assigned.

Genes: bin_010_contig21_87818_88156_-, bin_010_contig21_62725_63246_-, bin_010_contig20_93721_94842_+, bin_010_contig20_95150_96508_+, bin_010_contig20_94926_95138_+, bin_010_contig20_96469_97200_+, bin_010_contig9_16875_18164_-